One subsystem of 17453 (SBRG/Pseudomonas_putida_GEMs), a genome-scale metabolic model of an organism or community that the file does not name: 9 reactions and 8 genes.
The model file names no subsystems; reactions are grouped by the subsystem or pathway that their identifiers have in BiGG, VMH, KEGG or MetaCyc, so a group may be only a fragment of its pathway.

1. arsenite transporter via proton antiport periplasm
   Arsenite [cytosol] + H+ [compartment p] -> Arsenite [compartment p] + H+ [cytosol]
   Genes: PP_1929

2. Chromate reductase
   Chromate + 2 H+ + 2 NADH + 2 O2 -> Chromite + 2 Hydrogen peroxide + 2 NAD+ + Superoxide anion  (cytosol)
   Genes: PP_4138

3. chromite transport out via proton antiport cytoplasm to periplasm
   Chromite [cytosol] + H+ [compartment p] -> Chromite [compartment p] + H+ [cytosol]
   Genes: PP_2556

4. Chromate reductase
   Chromate + 2 H+ + 2 NADPH + 2 O2 -> Chromite + 2 Hydrogen peroxide + 2 NADP+ + Superoxide anion  (cytosol)
   Genes: PP_4138

5. Lead Pb2 ABC transporter efflux periplasm
   ATP [cytosol] + H2O [cytosol] + Pb2 [cytosol] -> ADP [cytosol] + H+ [cytosol] + Pb2 [compartment p] + Phosphate [cytosol]
   Genes: PP_5139

6. antimonite transporter via proton antiport periplasm
   H+ [compartment p] + Antimonite [cytosol] -> H+ [cytosol] + Antimonite [compartment p]
   Genes: PP_1929

7. zinc Zn2 transport out via proton antiport cytosolexternal
   H+ [compartment p] + Zinc [cytosol] -> H+ [cytosol] + Zinc [extracellular space]
   Genes: PP_2410 and PP_2409 and PP_2408

8. zinc Zn2 transport out via proton antiport periplasmexternal
   H+ [compartment p] + Zinc [compartment p] -> H+ [cytosol] + Zinc [extracellular space]
   Genes: PP_2410 and PP_2409 and PP_2408

9. Copper Cu2 transport out via proton antiport periplasm
   Copper [cytosol] + H+ [compartment p] + Potassium [compartment p] -> Copper [compartment p] + H+ [cytosol] + Potassium [cytosol]
   Genes: PP_0026

Genes: PP_1929, PP_2556, PP_4138, PP_5139, PP_2410, PP_2409, PP_2408, PP_0026

Subsystem: Heavy Metal Tolerance